One subsystem of 2702.499 (emmamglass/bacterialvaginosis_interactions), a genome-scale metabolic model of Gardnerella vaginalis: 7 reactions and 7 genes.
The model file names no subsystems; reactions are grouped by the subsystem or pathway that their identifiers have in BiGG, VMH, KEGG or MetaCyc, so a group may be only a fragment of its pathway.
The model names genes by KEGG entries, such as gvg:HMPREF0421_20056. These are probably homologs, not this organism's own genes.

- D-fructose-1-phosphate <=> D-Glyceraldehyde + Glycerone-phosphate in the cytosol. D-Fructose 1-phosphate D-glyceraldehyde-3-phosphate-lyase (EC 4.1.2.13), encoded by gvg:HMPREF0421_20056.
- L-Fuculose1-phosphate <=> L-Lactaldehyde + Glycerone-phosphate in the cytosol. L-Fuculose-1-Phosphate Lactaldehyde-Lyase (EC 4.1.2.17), encoded by rpne:NCTC8284_00979.
- D-Mannose1-phosphate <=> D-mannose-6-phosphate in the cytosol. D-Mannose 6-phosphate 1,6-phosphomutase (EC 5.4.2.8), encoded by actz:CWT12_07370.
- GTP + D-Mannose1-phosphate => PPi + GDP-mannose in the cytosol. Mannose-1-Phosphate Guanylyltransferase (EC 2.7.7.13), encoded by ful:C4N20_04100.
- ATP + D-Fructose <=> ADP + H+ + 6-O-phosphonato-beta-D-fructofuranose in the cytosol. ATP:D-fructose 6-phosphotransferase (EC 2.7.1.1, 2.7.1.4), encoded by gvh:HMPREF9231_0350.
- L-Fucose + NAD <=> L-Fucono-1,5-lactone + NADH + H+ in the cytosol. L-fucose:NAD+ 1-oxidoreductase (EC 1.1.1.122), encoded by gvg:HMPREF0421_20694.
- L-Fuconate => 2-Dehydro-3-deoxy-L-fuconate + H2O in the cytosol. L-Fuconate hydro-lyase (EC 4.2.1.68), encoded by gvg:HMPREF0421_20695.

Subsystem: Fructose and mannose metabolism